KBase model GCF_000550765.1: Riboflavin metabolism
Organism: Komagataeibacter xylinus E25
9 reactions and 5 genes.
The model file names no subsystems; reactions are grouped by the subsystem or pathway that their identifiers have in BiGG, VMH, KEGG or MetaCyc, so a group may be only a fragment of its pathway.

1. D-ribulose 5-phosphate formate-lyase (L-3,4-dihydroxybutan-2-one 4-phosphate-forming) (rxn05040_c0), EC 4.1.99.12
   D-Ribulose5-phosphate -> Formate + H+ + 3-4-dihydroxy-2-butanone4-phosphate  (cytosol)
   Genes: H845_RS15620

2. 5-amino-6-(D-ribitylamino)uracil butanedionetransferase (rxn03080_c0), EC 2.5.1.78
   4--1-D-Ribitylamino-5-aminouracil + 3-4-dihydroxy-2-butanone4-phosphate <-> 2 H2O + Phosphate + H+ + 6-7-Dimethyl-8--1-D-ribityllumazine  (cytosol)
   Genes: H845_RS15615

3. 6,7-Dimethyl-8-(1-D-ribityl)lumazine:6,7-dimethyl-8-(1-D-ribityl)lumazine 2,3-butanediyltransferase (rxn00048_c0), EC 2.5.1.9
   H+ + 2 6-7-Dimethyl-8--1-D-ribityllumazine -> Riboflavin + 4--1-D-Ribitylamino-5-aminouracil  (cytosol)
   Genes: H845_RS15625

4. ATP:riboflavin 5'-phosphotransferase (rxn00392_c0), EC 2.7.1.26
   ATP + Riboflavin <-> ADP + FMN + H+  (cytosol)
   Genes: H845_RS12170

5. ATP:FMN adenylyltransferase (rxn00122_c0), EC 2.7.7.2
   ATP + FMN -> PPi + FAD  (cytosol)
   Genes: H845_RS12170

6. GTP 7,8-8,9-dihydrolase (diphosphate-forming) (rxn00300_c0), EC 3.5.4.25
   3 H2O + GTP -> PPi + Formate + 3 H+ + 2,5-Diamino-6-(5'-phosphoribosylamino)-4-pyrimidineone  (cytosol)
   Genes: H845_RS15620

7. 2,5-Diamino-6-hydroxy-4-(5-phosphoribosylamino)-pyrimidine 2-aminohydrolase (rxn02475_c0), EC 3.5.4.26
   H2O + H+ + 2,5-Diamino-6-(5'-phosphoribosylamino)-4-pyrimidineone -> NH3 + 5-Amino-6--5-phosphoribosylaminouracil  (cytosol)
   Genes: H845_RS15630

8. 5-amino-6-(5-phosphoribitylamino)uracil:NADP+ 1'-oxidoreductase (rxn02474_c0), EC 1.1.1.193
   NADP + 5-Amino-6--5-phosphoribitylaminouracil <-> NADPH + H+ + 5-Amino-6--5-phosphoribosylaminouracil  (cytosol)
   Genes: H845_RS15630

9. pyrimidine phosphatase (rxn05039_c0), EC 3.1.3.-, 3.1.3.104
   H2O + 5-Amino-6--5-phosphoribitylaminouracil -> Phosphate + 4--1-D-Ribitylamino-5-aminouracil  (cytosol)